One subsystem of akk_GCF_018847155.1 (Zhangjyfree/fast-mic-manuscript), a genome-scale metabolic model of an organism or community that the file does not name: 3 reactions and 1 gene.

1. NADPH:oxidized-thioredoxin oxidoreductase, EC 1.8.1.9
   H+ + NADPH + trdox -> NADP + trdrd  (cytosol)
   Genes: NZ_CP072024_1_438
   KEGG R02016; MetaNetX MNXR104766

2. L-cysteine,glutathione:NADP+ oxidoreductase (disulfide-forming), EC 1.8.1.9
   NADPH + S-Glutathionyl-L-cysteine -> NADP + L-Cysteine + GSH  (cytosol)
   Genes: NZ_CP072024_1_438
   KEGG R00900; MetaNetX MNXR106738

3. methaneselenol:NADP+ oxidoreductase, EC 1.8.1.9
   2 H+ + 2 NADPH + Methylselenic acid -> 2 H2O + 2 NADP + Methaneselenol  (cytosol)
   Genes: NZ_CP072024_1_438

Subsystem: thioredoxin pathway